Lysine biosynthesis in Pseudomonas putida (strain F1 / ATCC 700007)
Subsystem of Path2Models BMID000000140435, a genome-scale metabolic model of Pseudomonas putida (strain F1 / ATCC 700007). It holds 16 reactions and 40 genes.
The model assigns no subsystems; reactions are grouped by the KEGG pathway of their KEGG reaction, so a group may be only a fragment of its pathway. Arrows are two-way because the pipeline did not curate directions.

1. ATP:L-aspartate 4-phosphotransferase (MNXR861_i), EC 2.7.2.4
   ATP + L-aspartate(1-) ⇌ 4-phosphonato-L-aspartic acid(2-) + ADP  (intracellular)
   Genes: Pput_1442 or MetaCyc_GI26_1480_MONOMER

2. L-Aspartate-4-semialdehyde:NADP+ oxidoreductase (phosphorylating) (MNXR832_i), EC 1.2.1.11
   H(+) + 4-phosphonato-L-aspartic acid(2-) + NADPH ⇌ L-aspartate 4-semialdehyde + NADP(+) + phosphate  (intracellular)
   Genes: Pput_3770 or MetaCyc_GI26_3835_MONOMER or MetaCyc_GI26_3836_MONOMER

3. L-Homoserine:NAD+ oxidoreductase (MNXR3044_i), EC 1.1.1.3
   H(+) + NADH(2-) + L-aspartate 4-semialdehyde ⇌ L-homoserine zwitterion + NAD(+)  (intracellular)
   Genes: Pput_0698 or Pput_4251

4. L-homoserine:NADP+ oxidoreductase (MNXR3045_i), EC 1.1.1.3
   H(+) + L-aspartate 4-semialdehyde + NADPH ⇌ L-homoserine zwitterion + NADP(+)  (intracellular)
   Genes: Pput_0698 or Pput_4251 or MetaCyc_GI26_723_MONOMER or MetaCyc_GI26_4334_MONOMER

5. 2,3,4,5-Tetrahydrodipicolinate:NADP+ oxidoreductase (MNXR1556_i), EC 1.3.1.26
   H(+) + NADPH + (S)-2,3-dihydrodipicolinate ⇌ (S)-2,3,4,5-tetrahydrodipicolinate(2-) + NADP(+)  (intracellular)
   Genes: Pput_4591

6. 2,3,4,5-Tetrahydrodipicolinate:NAD+ oxidoreductase (MNXR15595_i), EC 1.3.1.26
   H(+) + NADH(2-) + (S)-2,3-dihydrodipicolinate ⇌ (S)-2,3,4,5-tetrahydrodipicolinate(2-) + NAD(+)  (intracellular)
   Genes: Pput_4591

7. Succinyl-CoA:2,3,4,5-tetrahydropyridine-2,6-dicarboxylate N-succinyltransferase (MNXR5036_i), EC 2.3.1.117
   H2O + (S)-2,3,4,5-tetrahydrodipicolinate(2-) + succinyl-CoA(5-) ⇌ CoA + L-2-succinylamino-6-oxoheptanedioate(3-)  (intracellular)
   Genes: Pput_4194

8. N-Succinyl-L-2,6-diaminoheptanedioate:2-oxoglutarate amino-transferase (MNXR32377_i), EC 2.6.1.17
   L-2-succinylamino-6-oxoheptanedioate(3-) + L-glutamate ⇌ N-(3-carboxylatopropionyl)-LL-2,6-diaminopimelate(2-) + 2-oxoglutarate  (intracellular)
   Genes: Pput_0398 or Pput_1434 or Pput_4189 or MetaCyc_GI26_4272_MONOMER

9. N-Succinyl-LL-2,6-diaminoheptanedioate amidohydrolase (MNXR4792_i), EC 3.5.1.18
   succinate(2-) + (2S,6S)-2,6-diaminopimelic acid dizwitterion ⇌ N-(3-carboxylatopropionyl)-LL-2,6-diaminopimelate(2-) + H2O  (intracellular)
   Genes: Pput_4199 or MetaCyc_GI26_4282_MONOMER

10. R04336 (MNXR15641_i), EC 3.5.99.-
   H(+) + H2O + (S)-2,3,4,5-tetrahydrodipicolinate(2-) ⇌ (S)-2-amino-6-oxopimelate  (intracellular)

11. L-aspartate-4-semialdehyde hydro-lyase [adding pyruvate and cyclizing; (2S,4S)-4-hydroxy-2,3,4,5-tetrahydrodipicolinate-forming] (MNXR61396_i), EC 4.3.3.-, 4.3.3.7
   pyruvate + L-aspartate 4-semialdehyde ⇌ H(+) + H2O + (4S)-4-hydroxy-2,3,4,5-tetrahydro-(2S)-dipicolinate  (intracellular)
   Genes: Pput_1267 or Pput_1284 or Pput_2140 or Pput_3706 or Pput_5282 or MetaCyc_GI26_1304_MONOMER or MetaCyc_GI26_2188_MONOMER or MetaCyc_GI26_3768_MONOMER or MetaCyc_GI26_5374_MONOMER

12. UDP-N-acetylmuramoyl-L-alanyl-D-glutamyl-meso-2,6-diaminoheptanedioate:D-alanyl-D-alanine ligase(ADP-forming) (MNXR5251_i), EC 6.3.2.10, 6.3.2.15
   H(+) + UDP-N-acetylmuramoyl-L-alanyl-D-glutamyl-6-carboxy-L-lysyl-D-alanyl-D-alanine + ADP + phosphate ⇌ UDP-N-acetylmuramoyl-L-alanyl-D-gamma-glutamyl-meso-2,6-diaminoheptanedioate(4-) + ATP + D-alanyl-D-alanine  (intracellular)
   Genes: Pput_4391 or MetaCyc_GI26_4475_MONOMER

13. UDP-N-acetylmuramoyl-L-alanyl-D-glutamate:(L)-meso-2,6-diaminoheptanedioate gamma-ligase (ADP-forming) (MNXR5186_i), EC 6.3.2.13
   H(+) + UDP-N-acetylmuramoyl-L-alanyl-D-gamma-glutamyl-meso-2,6-diaminoheptanedioate(4-) + ADP + phosphate ⇌ ATP + meso-2,6-diaminopimelic acid dizwitterion + UDP-N-acetylmuramoyl-L-alanyl-D-glutamate(4-)  (intracellular)
   Genes: Pput_4392 or MetaCyc_GI26_4476_MONOMER

14. LL-2,6-Diaminoheptanedioate 2-epimerase (MNXR1432_i), EC 5.1.1.7
   (2S,6S)-2,6-diaminopimelic acid dizwitterion ⇌ meso-2,6-diaminopimelic acid dizwitterion  (intracellular)
   Genes: Pput_2751 or Pput_5137 or MetaCyc_GI26_2799_MONOMER or MetaCyc_GI26_5230_MONOMER

15. meso-2,6-diaminoheptanedioate carboxy-lyase (L-lysine-forming) (MNXR1430_i), EC 4.1.1.20
   H(+) + meso-2,6-diaminopimelic acid dizwitterion ⇌ CO(2) + L-lysinium(1+)  (intracellular)
   Genes: Pput_3663 or Pput_5136 or MetaCyc_GI26_5229_MONOMER or MetaCyc_GI26_3725_MONOMER

16. 2-Hydroxybutane-1,2,4-tricarboxylate hydro-lyase (MNXR3441_i), EC 4.2.1.114, 4.2.1.36, 4.2.1.79
   H2O + but-1-ene-1,2,4-tricarboxylate ⇌ (2R)-homocitrate  (intracellular)
   Genes: Pput_3434 or Pput_3627

Genes: Pput_1442, MetaCyc_GI26_1480_MONOMER, Pput_3770, MetaCyc_GI26_3835_MONOMER, MetaCyc_GI26_3836_MONOMER, Pput_0698, Pput_4251, MetaCyc_GI26_723_MONOMER, MetaCyc_GI26_4334_MONOMER, Pput_4391, MetaCyc_GI26_4475_MONOMER, Pput_1267, Pput_1284, Pput_2140, Pput_3706, Pput_5282, MetaCyc_GI26_1304_MONOMER, MetaCyc_GI26_2188_MONOMER, MetaCyc_GI26_3768_MONOMER, MetaCyc_GI26_5374_MONOMER, Pput_4591, Pput_4194, Pput_0398, Pput_1434, Pput_4189, MetaCyc_GI26_4272_MONOMER, Pput_4199, MetaCyc_GI26_4282_MONOMER, Pput_2751, Pput_5137, MetaCyc_GI26_2799_MONOMER, MetaCyc_GI26_5230_MONOMER, Pput_3663, Pput_5136, MetaCyc_GI26_5229_MONOMER, MetaCyc_GI26_3725_MONOMER, Pput_4392, MetaCyc_GI26_4476_MONOMER, Pput_3434, Pput_3627